BT (cumbof/muODE): limonene degradation IV (anaerobic)
Organism: an organism or community that the file does not name
25 reactions.

1. 2,5-dioxopentanoate:NADP+ 5-oxidoreductase (rxn00196_c0), EC 1.2.1.3
   H2O + NADP + 2,5-Dioxopentanoate <=> 2 H+ + NADPH + 2-Oxoglutarate  (cytosol)
   KEGG R00264; MetaNetX MNXR106443

2. Acetaldehyde:NAD+ oxidoreductase (rxn00506_c0), EC 1.2.1.3
   H2O + NAD + Acetaldehyde => 2 H+ + NADH + Acetate  (cytosol)
   KEGG R00710; MetaNetX MNXR95749

3. 3-aminopropanal:NAD+ oxidoreductase (rxn00653_c0), EC 1.2.1.3
   2 H+ + NADH + beta-Alanine <=> H2O + NAD + 3-Aminopropanal  (cytosol)
   KEGG R00904; MetaNetX MNXR95748

4. D-Glyceraldehyde:NAD+ oxidoreductase (rxn01286_c0), EC 1.2.1.3
   H2O + NAD + D-Glyceraldehyde => 2 H+ + NADH + Glycerate  (cytosol)
   KEGG R01752; MetaNetX MNXR100310

5. 4-Aminobutyraldehyde:NAD+ oxidoreductase (rxn01459_c0), EC 1.2.1.3
   H2O + NADP + 4-Aminobutanal => 2 H+ + NADPH + GABA  (cytosol)
   KEGG R01986; MetaNetX MNXR94991

6. 4-aminobutanal:NAD+ 1-oxidoreductase (rxn01851_c0), EC 1.2.1.3
   H2O + NAD + 4-Aminobutanal => 2 H+ + NADH + GABA  (cytosol)
   KEGG R02549; MetaNetX MNXR95191

7. Indole-3-acetaldehyde:NAD+ oxidoreductase (rxn01937_c0), EC 1.2.1.3
   H2O + NAD + Indoleacetaldehyde <=> 2 H+ + NADH + Indoleacetate  (cytosol)
   KEGG R02678; MetaNetX MNXR95744

8. 2-Propyn-1-al:NAD+ oxidoreductase (rxn02106_c0), EC 1.2.1.3
   H2O + NAD + 2-Propyn-1-al <=> 2 H+ + NADH + Propynoate  (cytosol)
   KEGG R02940; MetaNetX MNXR107839

9. D-Glucuronolactone:NAD+ oxidoreductase (rxn02122_c0), EC 1.2.1.3
   2 H2O + NAD + Glucurone => 3 H+ + NADH + D-Glucarate  (cytosol)
   KEGG R02957; MetaNetX MNXR95753

10. 4-Trimethylammoniobutanal:NAD+ 1-oxidoreductase (rxn02350_c0), EC 1.2.1.3
   H2O + NAD + 4-Trimethylammoniobutanal <=> 2 H+ + NADH + gamma-butyrobetaine  (cytosol)
   KEGG R03283; MetaNetX MNXR108074

11. 3,4-Dihydroxyphenylacetaldehyde:NAD+ oxidoreductase (rxn02364_c0), EC 1.2.1.3
   H2O + NAD + Protocatechuatealdehyde <=> 2 H+ + NADH + Homoprotocatechuate  (cytosol)
   KEGG R03300; MetaNetX MNXR94831

12. (S)-Methylmalonate semialdehyde:NAD+ oxidoreductase (rxn02729_c0), EC 1.2.1.3
   H2O + NAD + 3-Oxo-2-methylpropanoate <=> 2 H+ + NADH + Methylmalonate  (cytosol)

13. Imidazole acetaldehyde:NAD+ oxidoreductase (rxn02853_c0), EC 1.2.1.3
   H2O + NAD + Imidazole acetaldehyde <=> 2 H+ + NADH + 4-Imidazoleacetate  (cytosol)
   KEGG R04065; MetaNetX MNXR95745

14. 3alpha,7alpha-Dihydroxy-5beta-cholestan-26-al:NAD+ oxidoreductase (rxn03106_c0), EC 1.2.1.3
   H2O + NAD + 3alpha,7alpha-Dihydroxy-5beta-cholestan-26-al <=> 2 H+ + NADH + 3alpha,7alpha-Dihydroxy-5beta-cholestanate  (cytosol)
   KEGG R04506; MetaNetX MNXR108934

15. 3,4-Dihydroxymandelaldehyde:NAD+ oxidoreductase (rxn03335_c0), EC 1.2.1.3
   H2O + NAD + 3,4-Dihydroxymandelaldehyde <=> 2 H+ + NADH + Dihydroxymandelic acid  (cytosol)
   KEGG R04882; MetaNetX MNXR109188

16. 3-Methoxy-4-hydroxyphenylglycolaldehyde:NAD+ oxidoreductase (rxn03343_c0), EC 1.2.1.3
   H2O + NAD + 3-Methoxy-4-hydroxyphenylglycolaldehyde <=> 2 H+ + NADH + Vanillylmandelic acid  (cytosol)
   KEGG R04891; MetaNetX MNXR109196

17. 5-Hydroxyindoleacetaldehyde:NAD+ oxidoreductase (rxn03354_c0), EC 1.2.1.3
   H2O + NAD + 5-Hydroxyindoleacetaldehyde <=> 2 H+ + NADH + 5-Hydroxyindoleacetate  (cytosol)
   KEGG R04903; MetaNetX MNXR109205

18. N4-Acetylaminobutanal:NAD+ oxidoreductase (rxn03423_c0), EC 1.2.1.3
   H2O + NAD + N4-Acetylaminobutanal <=> 2 H+ + NADH + 4-Acetamidobutanoate  (cytosol)
   KEGG R05050; MetaNetX MNXR101805

19. Chloroacetaldehyde:NAD+ oxidoreductase (rxn03598_c0), EC 1.2.1.3
   H2O + NAD + 2-Chloroethanal <=> 2 H+ + NADH + Chloroacetic acid  (cytosol)
   KEGG R05286; MetaNetX MNXR109457

20. Aldehyde:NAD+ oxidoreductase (rxn04234_c0), EC 1.2.1.3
   H2O + NAD + Perillaldehyde <=> 2 H+ + NADH + Perillic acid  (cytosol)
   KEGG R06366; MetaNetX MNXR110183

21. 1-octanal dehydrogenase (NAD+) (rxn09975_c0), EC 1.2.1.3
   H2O + NAD + octanal <=> 2 H+ + NADH + octanoate  (cytosol)
   MetaNetX MNXR95760

22. fatty aldehyde dehydrogenase (rxn19124_c0), EC 1.2.1.3
   H2O + NAD + 1-Octanal <=> 2 H+ + NADH + octanoate  (cytosol)

23. aldehyde dehydrogenase, putative / antiquitin, putative (rxn31363_c0), EC 1.2.1.3
   H2O + NADP + Acetaldehyde => 2 H+ + NADPH + Acetate  (cytosol)

24. 3-Butyn-1-al:NAD+ oxidoreductase (rxn33160_c0), EC 1.2.1.3
   H2O + NAD + 3-Butyn-1-al <=> 2 H+ + NADH + 3-Butynoate  (cytosol)

25. ALDEHYDE DEHYDROGENASE (rxn38862_c0), EC 1.2.1.3
   H2O + NAD + 2-Oxopropanal => Pyruvate + 2 H+ + NADH  (cytosol)